One subsystem of BiGGr 562_61488, a genome-scale metabolic model of Escherichia coli (genome 562.61488): 8 reactions and 9 genes.
The model file names no subsystems; reactions are grouped by the subsystem or pathway that their identifiers have in BiGG, VMH, KEGG or MetaCyc, so a group may be only a fragment of its pathway.

1. histidinol dehydrogenase, EC 1.1.1.23
   water + L-histidinol(1+) + 2 NAD(1-) => 3 hydron + L-histidine zwitterion + 2 NADH(2-)  (cytosol)
   Genes: EEGBOGML_01841

2. phosphoribosylpyrophosphate synthetase, EC 2.7.6.1
   ATP(4-) + D-ribofuranose 5-phosphate(2-) <=> adenosine 5'-monophosphate(2-) + hydron + 5-O-phosphonato-alpha-D-ribofuranosyl diphosphate(5-)  (cytosol)
   Genes: EEGBOGML_02872

3. ATP phosphoribosyltransferase, EC 2.4.2.17
   ATP(4-) + 5-O-phosphonato-alpha-D-ribofuranosyl diphosphate(5-) => diphosphate(3-) + 1-(5-phospho-beta-D-ribosyl)-ATP(6-)  (cytosol)
   Genes: EEGBOGML_01842

4. phosphoribosyl-ATP pyrophosphatase, EC 3.6.1.31
   water + 1-(5-phospho-beta-D-ribosyl)-ATP(6-) => hydron + diphosphate(3-) + 1-(5-phosphonato-beta-D-ribosyl)-5'-AMP(4-)  (cytosol)
   Genes: EEGBOGML_01835

5. 1-(5-phosphoribosyl)-5-[(5-phosphoribosylamino)methylideneamino)imidazole-4-carboxamide isomerase, EC 5.3.1.16
   1-(5-phospho-beta-D-ribosyl)-5-[(5-phospho-beta-D-ribosylamino)methylideneamino]imidazole-4-carboxamide(4-) <=> 5-[(5-phospho-1-deoxy-D-ribulos-1-ylimino)methylamino]-1-(5-phospho-beta-D-ribosyl)imidazole-4-carboxamide(4-)  (cytosol)
   Genes: EEGBOGML_01837

6. Imidazole-glycerol-3-phosphate synthase, EC 2.4.2.-, 4.1.3.-, 4.3.2.
   L-glutamine + 5-[(5-phospho-1-deoxy-D-ribulos-1-ylimino)methylamino]-1-(5-phospho-beta-D-ribosyl)imidazole-4-carboxamide(4-) => 5-amino-1-(5-phospho-D-ribosyl)imidazole-4-carboxamide(2-) + D-erythro-1-(imidazol-4-yl)glycerol 3-phosphate(2-) + L-glutamate(1-) + hydron  (cytosol)
   Genes: EEGBOGML_01838 and EEGBOGML_01836

7. imidazoleglycerol-phosphate dehydratase, EC 4.2.1.19
   D-erythro-1-(imidazol-4-yl)glycerol 3-phosphate(2-) => water + 3-(imidazol-4-yl)-2-oxopropyl phosphate(2-)  (cytosol)
   Genes: EEGBOGML_01839

8. histidinol-phosphate transaminase, EC 2.6.1.9
   L-glutamate(1-) + 3-(imidazol-4-yl)-2-oxopropyl phosphate(2-) => 2-oxoglutarate(2-) + L-histidinol phosphate(1-)  (cytosol)
   Genes: EEGBOGML_01840

Genes: EEGBOGML_01842, EEGBOGML_01841, EEGBOGML_01839, EEGBOGML_02872, EEGBOGML_01835, EEGBOGML_01837, EEGBOGML_01840, EEGBOGML_01838, EEGBOGML_01836

Subsystem: Histidine metabolism